One subsystem of Model Exported from COBRA Toolbox (hongzhonglu/yeast_GEM_multi_omics_analysis), a genome-scale metabolic model of Saccharomyces cerevisiae S288C: 20 reactions and 10 genes.

- farnesyl diphosphate + isopentenyl diphosphate => diphosphate + geranylgeranyl diphosphate in the cytoplasm. cis-prenyltransferase step 01, encoded by RER2 or SRT1.
- isopentenyl diphosphate + pentaprenyl diphosphate => diphosphate + hexaprenyl diphosphate in the cytoplasm. cis-prenyltransferase step 03, encoded by RER2 or SRT1.
- hexaprenyl diphosphate + isopentenyl diphosphate => diphosphate + heptaprenyl diphosphate in the cytoplasm. cis-prenyltransferase step 04, encoded by RER2 or SRT1.
- heptaprenyl diphosphate + isopentenyl diphosphate => diphosphate + octaprenyl diphosphate in the cytoplasm. cis-prenyltransferase step 05, encoded by RER2 or SRT1.
- isopentenyl diphosphate + octaprenyl diphosphate => diphosphate + nonaprenyl diphosphate in the cytoplasm. cis-prenyltransferase step 06, encoded by RER2 or SRT1.
- isopentenyl diphosphate + nonaprenyl diphosphate => decaprenyl diphosphate + diphosphate in the cytoplasm. cis-prenyltransferase step 07, encoded by RER2 or SRT1.
- decaprenyl diphosphate + isopentenyl diphosphate => diphosphate + undecaprenyl diphosphate in the cytoplasm. cis-prenyltransferase step 08, encoded by RER2 or SRT1.
- isopentenyl diphosphate + undecaprenyl diphosphate => diphosphate + dodecaprenyl diphosphate in the cytoplasm. cis-prenyltransferase step 09, encoded by RER2 or SRT1.
- dodecaprenyl diphosphate + isopentenyl diphosphate => diphosphate + tridecaprenyl diphosphate in the cytoplasm. cis-prenyltransferase step 10, encoded by RER2 or SRT1.
- isopentenyl diphosphate + tridecaprenyl diphosphate => diphosphate + tetradecaprenyl diphosphate in the cytoplasm. cis-prenyltransferase step 11, encoded by RER2 or SRT1.
- isopentenyl diphosphate + tetradecaprenyl diphosphate => diphosphate + pentadecaprenyl diphosphate in the cytoplasm. cis-prenyltransferase step 12, encoded by RER2 or SRT1.
- isopentenyl diphosphate + pentadecaprenyl diphosphate => diphosphate + hexadecaprenyl diphosphate in the cytoplasm. cis-prenyltransferase step 13, encoded by RER2 or SRT1.
- 3-hydroxy-3-methylglutaryl-CoA + 2 H+ + 2 NADPH => (R)-mevalonate + CoA + 2 NADP(+) in the cytoplasm. hydroxymethylglutaryl CoA reductase, encoded by HMG2 or HMG1. alternative MetaNetX ID MNXR100659 (PR #220)
- (R)-mevalonate + ATP => (R)-5-phosphomevalonic acid + ADP + H+ in the cytoplasm. mevalonate kinase (atp), encoded by ERG12.
- (R)-5-phosphomevalonic acid + ATP => (R)-5-diphosphomevalonic acid + ADP in the cytoplasm. phosphomevalonate kinase, encoded by ERG8.
- (R)-5-diphosphomevalonic acid + ATP => ADP + CO2 + isopentenyl diphosphate + phosphate in the cytoplasm. mevalonate pyrophoshate decarboxylase, encoded by MVD1.
- isopentenyl diphosphate + prenyl diphosphate(3-) => diphosphate + geranyl diphosphate in the cytoplasm. dimethylallyltranstransferase, encoded by ERG20.
- geranyl diphosphate + isopentenyl diphosphate => farnesyl diphosphate + diphosphate in the cytoplasm. geranyltranstransferase, encoded by ERG20.
- isopentenyl diphosphate <=> prenyl diphosphate(3-) in the cytoplasm. isopentenyl-diphosphate D-isomerase, encoded by IDI1.
- acetoacetyl-CoA + acetyl-CoA + H2O => 3-hydroxy-3-methylglutaryl-CoA + CoA + H+ in the cytoplasm. hydroxymethylglutaryl CoA synthase, encoded by ERG13.

Subsystem: Terpenoid backbone biosynthesis